sMtb2.0 (guisantagui/thesisRepo): Respiratory chain
Organism: Mycobacterium tuberculosis H37Rv
8 reactions and 46 genes.

1. ATP
   ADP [cytoplasm] + 3 H+ [extracellular] + Orthophosphate [cytoplasm] → ATP [cytoplasm] + H2O [cytoplasm] + 3 H+ [cytoplasm]
   Genes: atpA and atpB and atpC and atpD and atpE and atpF and atpG and atpH

2. CYD
   2 Menaquinol + Oxygen → 2 H2O + 2 Menaquinone  (cytoplasm)
   Genes: cydA and cydB and cydD and cydC

3. NDH, EC 1.6.99.3
   H+ + Menaquinone + NADH → Menaquinol + NAD+  (cytoplasm)
   Genes: ndhA or ndh

4. QCRCTA, EC 1.10.3.-
   Heme O [cytoplasm] + 6 H+ [cytoplasm] + 2 Menaquinol [cytoplasm] + 2 Oxygen [cytoplasm] → 3 H2O [cytoplasm] + Heme A [cytoplasm] + 6 H+ [extracellular] + 2 Menaquinone [cytoplasm]
   Genes: qcrC and qcrA and qcrB and Rv1451 and Rv1456c and fixA and fixB and ctaC and ctaD and ctaE

5. SDH1, EC 1.3.99.1
   Menaquinone + Succinate → Fumarate + Menaquinol  (cytoplasm)
   Genes: Rv0247c and Rv0248c and Rv0249c

6. FRD, EC 1.3.99.1
   Fumarate + Menaquinol → Menaquinone + Succinate  (cytoplasm)
   Genes: frdA and frdB and frdC and frdD

7. MQO, EC 1.1.5.4
   (S)-Malate + Menaquinone → Menaquinol + Oxaloacetate  (cytoplasm)
   Genes: mqo

8. NUO, EC 1.6.5.3
   5 H+ [cytoplasm] + Menaquinone [cytoplasm] + NADH [cytoplasm] → 4 H+ [extracellular] + Menaquinol [cytoplasm] + NAD+ [cytoplasm]
   Genes: nuoA and nuoB and nuoC and nuoD and nuoE and nuoF and nuoG and nuoH and nuoI and nuoJ and nuoK and nuoL and nuoM and nuoN

Genes: cydA, cydB, cydD, cydC, atpA, atpB, atpC, atpD, atpE, atpF, atpG, atpH, ndhA, ndh, qcrC, qcrA, qcrB, Rv1451, Rv1456c, fixA, fixB, ctaC, ctaD, ctaE, Rv0247c, Rv0248c, Rv0249c, frdA, frdB, frdC, frdD, mqo, nuoA, nuoB, nuoC, nuoD, nuoE, nuoF, nuoG, nuoH, nuoI, nuoJ, nuoK, nuoL, nuoM, nuoN